Path2Models BMID000000141447: Biosynthesis of vancomycin group antibiotics
Organism: Clostridium acetobutylicum (strain ATCC 824 / DSM 792 / JCM 1419 / LMG 5710 / VKM B-1787)
1 reaction and 2 genes.
The model assigns no subsystems; reactions are grouped by the KEGG pathway of their KEGG reaction, so a group may be only a fragment of its pathway. Arrows are two-way because the pipeline did not curate directions.

1. dTDPglucose 4,6-hydro-lyase (MNXR5009_i), EC 4.2.1.46
   H2O + dTDP-4-dehydro-6-deoxy-alpha-D-glucose <-> dTDP-alpha-D-glucose  (intracellular)
   Genes: CA_C2332 or MetaCyc_GJIH_2381_MONOMER